GCF_902374605.1 (pascalaldo/bigg_models_data): Murein Recycling
Organism: an organism or community that the file does not name
16 reactions and 11 genes.
The model file names no subsystems; reactions are grouped by the subsystem or pathway that their identifiers have in BiGG, VMH, KEGG or MetaCyc, so a group may be only a fragment of its pathway.

- N-Acetyl-D-glucosamine + ATP → N-Acetyl-D-glucosamine 6-phosphate + ADP + H+ in the cytosol. N-acetylglucosamine kinase (EC 2.7.1.59), encoded by CLOINNGCF_902374605_05555. Rhea 17417, 17418; KEGG R01201; MetaNetX MNXR95249.
- D-Alanyl-D-alanine + H2O → 2 D-Alanine in the cytosol. D-alanine-D-alanine dipeptidase (EC 3.4.13.22), encoded by CLOINNGCF_902374605_10805. Rhea 20661, 20662; KEGG R07651; MetaNetX MNXR95675.
- L-alanine-L-glutamate + H2O → L-Alanine + L-Glutamate in the cytosol. L-alanyl-gamma-L-glutamate peptidase (EC 3.4.13.18), encoded by CLOINNGCF_902374605_10820. Rhea 29335, 29336; MetaNetX MNXR101011.
- H2O + Two disacharide linked murein units, pentapeptide crosslinked tetrapeptide (A2pm->D-ala) (middle of chain) → Two linked disacharide pentapeptide and tetrapeptide murein units (uncrosslinked, middle of chain) in the periplasm. Murein D,D-endopeptidase (murein5px4p) (periplasm), encoded by CLOINNGCF_902374605_03705 or CLOINNGCF_902374605_12535. MetaNetX MNXR101436.
- H2O + Three disacharide linked murein units (tetrapeptide crosslinked tetrapeptide (A2pm->D-ala) & tetrapeptide corsslinked tetrapeptide (A2pm->D-ala)) (middle of chain) → Three disacharide linked murein units (tetrapeptide crosslinked tetrapeptide (A2pm->D-ala), one uncrosslinked tetrapaptide) (middle of chain) in the periplasm. Murein D,D-endopeptidase (murein4px4px4p) (periplasm), encoded by CLOINNGCF_902374605_03705 or CLOINNGCF_902374605_12535. MetaNetX MNXR143211.
- Three disacharide linked murein units (tetrapeptide crosslinked tetrapeptide (A2pm->D-ala), one uncrosslinked tetrapaptide) (middle of chain) → N-Acetyl-D-glucosamine(anhydrous)N-Acetylmuramyl-tetrapeptide + Two disacharide linked murein units, tetrapeptide corsslinked tetrapeptide (A2pm->D-ala) (middle of chain) in the periplasm. Murein lytic transglycosylase (murein4px4p4p) (periplasm), no gene assigned. MetaNetX MNXR143248.
- N-Acetyl-D-glucosamine(anhydrous)N-Acetylmuramyl-tetrapeptide + H2O → L-alanine-D-glutamate-meso-2,6-diaminoheptanedioate-D-alanine + N-Acetyl-D-glucosamine(anhydrous)N-Acetylmuramic acid in the periplasm. N-Acetyl-D-glucosamine(anhydrous)N-Acetylmuramyl-tetrapeptide amidase (periplasm), encoded by CLOINNGCF_902374605_16970. MetaNetX MNXR95546.
- L-alanine-D-glutamate-meso-2,6-diaminoheptanedioate-D-alanine [periplasm] + ATP [cytosol] + H2O [cytosol] → L-alanine-D-glutamate-meso-2,6-diaminoheptanedioate-D-alanine [cytosol] + ADP [cytosol] + H+ [cytosol] + Phosphate [cytosol]. Tetrapeptide (LalaDgluMdapDala) transport via ABC system (periplasm), encoded by CLOINNGCF_902374605_12295 or (CLOINNGCF_902374605_16100 and CLOINNGCF_902374605_16110 and CLOINNGCF_902374605_16115) or (CLOINNGCF_902374605_16100 and CLOINNGCF_902374605_16110 and CLOINNGCF_902374605_16115 and CLOINNGCF_902374605_23610). MetaNetX MNXR95050.
- L-alanine-D-glutamate-meso-2,6-diaminoheptanedioate-D-alanine + H2O → L-alanine-D-glutamate-meso-2,6-diaminoheptanedioate + D-Alanine in the cytosol. Tetrapeptide L,D-carboxypeptidase, no gene assigned. MetaNetX MNXR95049.
- L-alanine-D-glutamate-meso-2,6-diaminoheptanedioate + ATP + UDP-N-acetylmuramate → ADP + H+ + Phosphate + UDP-N-acetylmuramoyl-L-alanyl-D-gamma-glutamyl-meso-2,6-diaminopimelate in the cytosol. UDP-N-acetylmuramate:L-alanyl-gamma-D-glutamyl-meso-diaminopimelate ligase, no gene assigned. MetaNetX MNXR143440.
- H2O + Two disacharide linked murein units, tetrapeptide corsslinked tetrapeptide (A2pm->D-ala) (middle of chain) → Two linked disacharide tetrapeptide murein units (uncrosslinked, middle of chain) in the periplasm. Murein D,D-endopeptidase (murein4px4p) (periplasm), encoded by CLOINNGCF_902374605_03705 or CLOINNGCF_902374605_12535. MetaNetX MNXR143210.
- Two linked disacharide tetrapeptide murein units (uncrosslinked, middle of chain) → 2 N-Acetyl-D-glucosamine(anhydrous)N-Acetylmuramyl-tetrapeptide in the periplasm. Murein lytic transglycosylase (murein4p4p) (periplasm), no gene assigned. MetaNetX MNXR143245.
- H2O + Two disacharide linked murein units, pentapeptide corsslinked tripeptide (A2pm->A2pm) (middle of chain) → Two linked disacharide pentapeptide and tripeptide murein units (uncrosslinked, middle of chain) in the periplasm. Murein L,D-endopeptidase (murein5px3p) (periplasm), no gene assigned. MetaNetX MNXR143243.
- Two linked disacharide tetrapeptide and tripeptide murein units (uncrosslinked, middle of chain) → N-Acetyl-D-glucosamine(anhydrous)N-Acetylmuramyl-tripeptide + N-Acetyl-D-glucosamine(anhydrous)N-Acetylmuramyl-tetrapeptide in the periplasm. Murein lytic transglycosylase (murein4p3p) (periplasm), no gene assigned. MetaNetX MNXR143246.
- N-Acetyl-D-glucosamine(anhydrous)N-Acetylmuramyl-tripeptide + H2O → L-alanine-D-glutamate-meso-2,6-diaminoheptanedioate + N-Acetyl-D-glucosamine(anhydrous)N-Acetylmuramic acid in the periplasm. N-Acetyl-D-glucosamine(anhydrous)N-Acetylmuramyl-tripeptide amidase (periplasm), encoded by CLOINNGCF_902374605_16970. MetaNetX MNXR95543.
- L-alanine-D-glutamate-meso-2,6-diaminoheptanedioate [periplasm] + ATP [cytosol] + H2O [cytosol] → L-alanine-D-glutamate-meso-2,6-diaminoheptanedioate [cytosol] + ADP [cytosol] + H+ [cytosol] + Phosphate [cytosol]. Tripeptide (LalaDgluMdap) transport via ABC system (periplasm), encoded by CLOINNGCF_902374605_12295 or (CLOINNGCF_902374605_16100 and CLOINNGCF_902374605_16110 and CLOINNGCF_902374605_16115) or (CLOINNGCF_902374605_16100 and CLOINNGCF_902374605_16110 and CLOINNGCF_902374605_16115 and CLOINNGCF_902374605_23610). MetaNetX MNXR94970.